Path2Models BMID000000140885: Aflatoxin biosynthesis
Organism: Vibrio cholerae serotype O1 (strain ATCC 39315 / El Tor Inaba N16961)
1 reaction and 4 genes.
The model assigns no subsystems; reactions are grouped by the KEGG pathway of their KEGG reaction, so a group may be only a fragment of its pathway. Arrows are two-way because the pipeline did not curate directions.

1. Acetyl-CoA:carbon-dioxide ligase (ADP-forming), EC 6.4.1.2
   H(+) + malonyl-CoA(5-) + ADP + phosphate <=> acetyl-CoA(4-) + ATP + bicarbonate  (intracellular)
   Genes: VC0295 or VC0296 or VC1000 or VC2244
   KEGG R00742

Genes: VC0295, VC0296, VC1000, VC2244